Fatty acid elongation in Pseudoalteromonas rubra
Subsystem of KBase model GCF_001482385.1, a genome-scale metabolic model of Pseudoalteromonas rubra. It holds 18 reactions and 6 genes.
The model file names no subsystems; reactions are grouped by the subsystem or pathway that their identifiers have in BiGG, VMH, KEGG or MetaCyc, so a group may be only a fragment of its pathway.

reaction | equation | compartment | EC | gene rule | PMID
rxn03239_c0: (S)-3-Hydroxyhexadecanoyl-CoA:NAD+ oxidoreductase | NAD + (S)-3-Hydroxyhexadecanoyl-CoA <-> NADH + H+ + 3-Oxopalmitoyl-CoA | cytosol | 1.1.1.211, 1.1.1.35 | AT705_RS04270 and AT705_RS05345 and AT705_RS12210 | -
rxn02804_c0: myristoyl-CoA:acetylCoA C-myristoyltransferase | Acetyl-CoA + Myristoyl-CoA <-> CoA + 3-Oxopalmitoyl-CoA | cytosol | 2.3.1.155, 2.3.1.16 | AT705_RS04285 or (AT705_RS12205 and AT705_RS05350) | -
rxn03248_c0: Hexanoyl-CoA:acetyl-CoA C-acyltransferase | Acetyl-CoA + Hexanoyl-CoA <-> CoA + 3-Oxooctanoyl-CoA | cytosol | 2.3.1.16 | AT705_RS04285 or (AT705_RS12205 and AT705_RS05350) | -
rxn03246_c0: (S)-Hydroxyoctanoyl-CoA:NAD+ oxidoreductase | NAD + (S)-Hydroxyoctanoyl-CoA <-> NADH + H+ + 3-Oxooctanoyl-CoA | cytosol | 1.1.1.211, 1.1.1.35 | AT705_RS04270 and AT705_RS05345 and AT705_RS12210 | -
rxn03245_c0: (S)-Hydroxydecanoyl-CoA hydro-lyase | (S)-Hydroxydecanoyl-CoA <-> H2O + (2E)-Decenoyl-CoA | cytosol | 4.2.1.17, 4.2.1.74 | AT705_RS05345 and AT705_RS12210 | -
rxn02911_c0: (S)-3-Hydroxydodecanoyl-CoA hydro-lyase | (S)-3-Hydroxydodecanoyl-CoA <-> H2O + (2E)-Dodecenoyl-CoA | cytosol | 4.2.1.17, 4.2.1.74 | AT705_RS05345 and AT705_RS12210 | -
rxn06777_c0: (S)-3-Hydroxytetradecanoyl-CoA:NAD+ oxidoreductase | NAD + (S)-3-Hydroxytetradecanoyl-CoA <-> NADH + H+ + 3-Oxotetradecanoyl-CoA | cytosol | 1.1.1.211, 1.1.1.35 | AT705_RS05345 and AT705_RS04270 and AT705_RS12210 | -
rxn06510_c0: Lauroyl-CoA:acetyl-CoA C-acyltransferase | Acetyl-CoA + Lauroyl-CoA <-> CoA + 3-Oxotetradecanoyl-CoA | cytosol | 2.3.1.16 | AT705_RS04285 or (AT705_RS12205 and AT705_RS05350) | -
rxn03240_c0: (S)-3-Hydroxyhexadecanoyl-CoA hydro-lyase | (S)-3-Hydroxyhexadecanoyl-CoA <-> H2O + (2E)-Hexadecenoyl-CoA | cytosol | 4.2.1.17, 4.2.1.74 | AT705_RS05345 and AT705_RS12210 | -
rxn03244_c0: (S)-Hydroxydecanoyl-CoA:NAD+ oxidoreductase | NAD + (S)-Hydroxydecanoyl-CoA <-> NADH + H+ + 3-Oxodecanoyl-CoA | cytosol | 1.1.1.211, 1.1.1.35 | AT705_RS05345 and AT705_RS04270 and AT705_RS12210 | -
rxn02680_c0: Octanoyl-CoA:acetyl-CoA C-acyltransferase | Acetyl-CoA + Octanoyl-CoA <-> CoA + 3-Oxodecanoyl-CoA | cytosol | 2.3.1.16 | AT705_RS04285 or (AT705_RS12205 and AT705_RS05350) | -
rxn03247_c0: (S)-Hydroxyoctanoyl-CoA hydro-lyase | (S)-Hydroxyoctanoyl-CoA <-> H2O + (2E)-Octenoyl-CoA | cytosol | 4.2.1.17, 4.2.1.74 | AT705_RS05345 and AT705_RS12210 | -
rxn03243_c0: Decanoyl-CoA:acetyl-CoA C-acyltransferase | Acetyl-CoA + Decanoyl-CoA <-> CoA + 3-Oxododecanoyl-CoA | cytosol | 2.3.1.16 | AT705_RS04285 or (AT705_RS12205 and AT705_RS05350) | -
rxn03242_c0: (S)-3-Hydroxydodecanoyl-CoA:NAD+ oxidoreductase | NAD + (S)-3-Hydroxydodecanoyl-CoA <-> NADH + H+ + 3-Oxododecanoyl-CoA | cytosol | 1.1.1.211, 1.1.1.35 | AT705_RS04270 and AT705_RS05345 and AT705_RS12210 | -
rxn03249_c0: (S)-Hydroxyhexanoyl-CoA:NAD+ oxidoreductase | NAD + (S)-Hydroxyhexanoyl-CoA <-> NADH + H+ + 3-Oxohexanoyl-CoA | cytosol | 1.1.1.211, 1.1.1.35 | AT705_RS05345 and AT705_RS04270 and AT705_RS12210 | -
rxn00874_c0: butanoyl-CoA:acetyl-CoA C-butanoyltransferase | Acetyl-CoA + Butyryl-CoA <-> CoA + 3-Oxohexanoyl-CoA | cytosol | 2.3.1.16, 2.3.1.9 | AT705_RS04285 or (AT705_RS12205 and AT705_RS05350) or (AT705_RS12205 and AT705_RS05350) | -
rxn03241_c0: (S)-3-Hydroxytetradecanoyl-CoA hydro-lyase | (S)-3-Hydroxytetradecanoyl-CoA <-> H2O + (2E)-Tetradecenoyl-CoA | cytosol | 4.2.1.17, 4.2.1.74 | AT705_RS05345 and AT705_RS12210 | -
rxn03250_c0: (S)-Hydroxyhexanoyl-CoA hydro-lyase | (S)-Hydroxyhexanoyl-CoA -> H2O + (2E)-Hexenoyl-CoA | cytosol | 4.2.1.-, 4.2.1.17, 4.2.1.74 | - | -

Genes: AT705_RS04270, AT705_RS05345, AT705_RS12210, AT705_RS04285, AT705_RS12205, AT705_RS05350